One subsystem of 1798542.0 (lanl/friendlyNets), a genome-scale metabolic model of Candidatus Kerfeldbacteria bacterium RIFCSPHIGHO2_12_FULL_48_17: 7 reactions.
The model file names no subsystems; reactions are grouped by the subsystem or pathway that their identifiers have in BiGG, VMH, KEGG or MetaCyc, so a group may be only a fragment of its pathway.

1. (R)-Mevalonate:NADP+ oxidoreductase (CoA acylating), EC 1.1.1.34
   HMG-CoA + 2 NADPH + 2 H+ -> Mevalonic acid + 2 NADP + CoA  (cytosol)

2. isopentenyl phosphate kinase, EC 2.7.4.-, 2.7.4.26
   ATP + H+ + Isopentenyl phosphate -> ADP + Isopentenyldiphosphate  (cytosol)

3. Isopentenyl-diphosphate delta3-delta2-isomerase, EC 5.3.3.2
   Isopentenyldiphosphate -> DMAPP  (cytosol)

4. Dimethylallyl-diphosphate:isopentenyl-diphosphate, EC 2.5.1.1
   Isopentenyldiphosphate + DMAPP -> Geranyldiphosphate + PPi + H+  (cytosol)

5. Geranyl-diphosphate:isopentenyl-diphosphate geranyltrans-transferase, EC 2.5.1.10
   Isopentenyldiphosphate + Geranyldiphosphate -> PPi + H+ + Farnesyldiphosphate  (cytosol)

6. (2E,6E)-farnesyl-diphosphate:isopentenyl-diphosphate farnesyltranstransferase (adding 4 isopentenyl units), EC 2.5.1.30
   4 Isopentenyldiphosphate + Farnesyldiphosphate -> 4 PPi + 4 H+ + all-trans-Heptaprenyl diphosphate  (cytosol)

7. (2E,6E)-farnesyl-diphosphate:isopentenyl-diphosphate cistransferase (adding 8 isopentenyl units), EC 2.5.1.31
   7 Isopentenyldiphosphate + trans,trans,cis-Geranylgeranyl diphosphate -> 7 PPi + 7 H+ + Bactoprenyl diphosphate  (cytosol)

Subsystem: Terpenoid backbone biosynthesis